De Novo Triacylglycerol Biosynthesis TG(18:1(11Z)/22:4(7Z,10Z,13Z,16Z)/20:4(8Z,11Z,14Z,17Z)) (SMP0154903)

Organism: Bos taurus
Category: Metabolite Pathway / Metabolic
Propagated by homology from SMP0022007

Summary:
A triglyceride (TG, triacylglycerol, TAG, or triacylglyceride) is an ester derived from glycerol and three fatty acids. Triglycerides are the main constituents of body fat in humans and other animals, as well as vegetable fat. They are also present in the blood to enable the bidirectional transference of adipose fat and blood glucose from the liver, and are a major component of human skin oils. (Wikipedia) De novo biosynthesis of triglycerides is also known as the phosphatidic acid pathway, and it is mainly associated with the liver and adipose tissue. All membrane-localized enzymes are coloured dark green in the image. First, dihydroxyacetone phosphate (or glycerone phosphate) from glycolysis is used by the cytosolic enzyme glycerol-3-phosphate dehydrogenase [NAD(+)] to synthesize sn-glycerol 3-phosphate. Second, the mitochondrial outer membrane enzyme glycerol-3-phosphate acyltransferase esterifies an acyl-group to the sn-1 position of sn-glycerol 3-phosphate to form 1-acyl-sn-glycerol 3-phosphate (lysophosphatidic acid or LPA). The next three steps are localized to the endoplasmic reticulum membrane. The enzyme 1-acyl-sn-glycerol-3-phosphate acyltransferase converts LPA into phosphatidic acid (1,2-diacyl-sn-glycerol 3-phosphate) by esterifying an acyl-group to the sn-2 position of the glycerol backbone. Next, magnesium-dependent phosphatidate phosphatase catalyzes the conversion of phosphatidic acid into diacylglycerol. Last, the enzyme diacylglycerol O-acyltransferase synthesizes triacylglycerol from diacylglycerol and a fatty acyl-CoA.

Proteins:
Glycerol-3-phosphate dehydrogenase [NAD(+)], cytoplasmic (GPD1, Q5EA88)

Metabolites:
Adrenoyl-CoA; cis-Vaccenoyl-CoA; Coenzyme A; DG(18:1(11Z)/22:4(7Z,10Z,13Z,16Z)/0:0); Dihydroxyacetone phosphate; Eicosatetraenoyl-CoA; Glycerol 3-phosphate; Hydrogen Ion; LysoPA(18:1(11Z)/0:0); NAD; NADH; PA(18:1(11Z)/22:4(7Z,10Z,13Z,16Z)); Phosphate; TG(18:1(11Z)/22:4(7Z,10Z,13Z,16Z)/20:4(8Z,11Z,14Z,17Z)); Water

Reactions among these elements:
1. Dihydroxyacetone phosphate + NADH => Glycerol 3-phosphate + NAD; catalysed by Glycerol-3-phosphate dehydrogenase [NAD(+)], cytoplasmic (GPD1)
2. cis-Vaccenoyl-CoA + Glycerol 3-phosphate => Coenzyme A + LysoPA(18:1(11Z)/0:0); catalysed by Glycerol-3-phosphate acyltransferase (GNPAT), glycerol-3-phosphate acyltransferase
3. LysoPA(18:1(11Z)/0:0) + Adrenoyl-CoA => Coenzyme A + PA(18:1(11Z)/22:4(7Z,10Z,13Z,16Z)); catalysed by 1-Acyl-sn-glycerol-3-phosphate acyltransferase (AGPAT1)
4. PA(18:1(11Z)/22:4(7Z,10Z,13Z,16Z)) + Water => DG(18:1(11Z)/22:4(7Z,10Z,13Z,16Z)/0:0) + Phosphate; catalysed by Phosphatidate phosphatase
5. DG(18:1(11Z)/22:4(7Z,10Z,13Z,16Z)/0:0) + Eicosatetraenoyl-CoA => TG(18:1(11Z)/22:4(7Z,10Z,13Z,16Z)/20:4(8Z,11Z,14Z,17Z)) + Coenzyme A; catalysed by Diacylglycerol O-acyltransferase

References:
PMID 16305752, PMID 16276094, PMID 11860120, PMID 19393038, PMID 11827942, PMID 12077321